E. coli iJR904 (bioasp/meneco-pp): Oxidative Phosphorylation
Organism: an organism or community that the file does not name
35 reactions.
The model file names no subsystems; reactions are grouped by the subsystem or pathway that their identifiers have in BiGG, VMH, KEGG or MetaCyc, so a group may be only a fragment of its pathway.

- ADP C10H12N5O10P2 [cytosol] + 4 H+ [extraorganism] + Phosphate [cytosol] <-> ATP C10H12N5O13P3 [cytosol] + 3 H+ [cytosol] + H2O [cytosol]. ATP synthase (four protons for one ATP) (EC 3.6.3.14), no gene assigned.
- Gamma-butyrobetainyl-CoA + L-Carnitine <-> Gamma-butyrobetaine + L-Carnitinyl-CoA in the cytosol. Gamma-butyrobetainyl-CoA: carnitine CoA transferase (EC 2.8.3.21), no gene assigned.
- L-Carnitine + Crotonobetainyl-CoA <-> Crotonobetaine + L-Carnitinyl-CoA in the cytosol. Crotonobetainyl-CoA: carnitine CoA transferase (EC 2.8.3.21), no gene assigned.
- L-Carnitinyl-CoA <-> H2O + Crotonobetainyl-CoA in the cytosol. Carnityl-CoA dehydratse (EC 4.2.1.149), no gene assigned.
- 2 H+ [cytosol] + 0.5 O2 [cytosol] + Ubiquinol-8 [cytosol] -> 2 H+ [extraorganism] + H2O [cytosol] + Ubiquinone-8 [cytosol]. Cytochrome oxidase bd (ubiquinol-8: 2 protons), no gene assigned.
- Formate [cytosol] + 3 H+ [cytosol] + Ubiquinone-8 [cytosol] -> CO2 [cytosol] + 2 H+ [extraorganism] + Ubiquinol-8 [cytosol]. Formate dehydrogenase (quinone-8: 2 protons) (EC 1.2.2.1), no gene assigned.
- Glycerol 3-phosphate + Ubiquinone-8 -> Dihydroxyacetone phosphate + Ubiquinol-8 in the cytosol. Glycerol-3-phosphate dehydrogenase (ubiquinone-8), no gene assigned.
- glc-D [extraorganism] + H2O [extraorganism] + Ubiquinone-8 [cytosol] -> H+ [extraorganism] + D-Gluconate [extraorganism] + Ubiquinol-8 [cytosol]. Glucose dehydrogenase (ubiquinone-8 as acceptor), no gene assigned.
- Hydrogen [cytosol] + 2 H+ [cytosol] + Ubiquinone-8 [cytosol] -> 2 H+ [extraorganism] + Ubiquinol-8 [cytosol]. Hydrogenase (ubiquinone-8: 2 protons), no gene assigned.
- lac-D + Ubiquinone-8 -> Pyruvate + Ubiquinol-8 in the cytosol. D-lactate dehydrogenase, no gene assigned.
- H2O + Pyruvate + Ubiquinone-8 -> CO2 + Acetate + Ubiquinol-8 in the cytosol. Pyruvate oxidase, no gene assigned.
- lac-L + Ubiquinone-8 -> Pyruvate + Ubiquinol-8 in the cytosol. L-Lactate dehydrogenase (ubiquinone) (EC 1.1.2.3), no gene assigned.
- H+ + Nicotinamide adenine dinucleotide - reduced + Ubiquinone-8 -> Nicotinamide adenine dinucleotide + Ubiquinol-8 in the cytosol. NADH dehydrogenase (ubiquinone-8 ), no gene assigned.
- Nicotinamide adenine dinucleotide + Nicotinamide adenine dinucleotide phosphate - reduced -> Nicotinamide adenine dinucleotide phosphate + Nicotinamide adenine dinucleotide - reduced in the cytosol. NAD transhydrogenase (EC 1.6.1.1, 1.6.1.2, 1.6.1.3), no gene assigned.
- 2 H+ [cytosol] + Nitrate [cytosol] + Ubiquinol-8 [cytosol] -> Nitrite [cytosol] + 2 H+ [extraorganism] + H2O [cytosol] + Ubiquinone-8 [cytosol]. Nitrate reductase (Ubiquinol-8), no gene assigned.
- 5 H+ + 3 Nicotinamide adenine dinucleotide - reduced + Nitrite -> 2 H2O + Ammonium + 3 Nicotinamide adenine dinucleotide in the cytosol. Nitrite Reductase (NADH) (EC 1.7.1.15, 1.7.1.4), no gene assigned.
- Flavin adenine dinucleotide reduced + Ubiquinone-8 <-> Flavin adenine dinucleotide oxidized + Ubiquinol-8 in the cytosol. Succinate dehyrdogenase, no gene assigned.
- 2 H+ [extraorganism] + Nicotinamide adenine dinucleotide - reduced [cytosol] + Nicotinamide adenine dinucleotide phosphate [cytosol] -> 2 H+ [cytosol] + Nicotinamide adenine dinucleotide phosphate - reduced [cytosol] + Nicotinamide adenine dinucleotide [cytosol]. NAD(P) transhydrogenase (EC 1.6.1.1), no gene assigned.
- H+ + Nicotinamide adenine dinucleotide phosphate - reduced + Oxidized thioredoxin -> Nicotinamide adenine dinucleotide phosphate + Reduced thioredoxin in the cytosol. Thioredoxin reductase (NADPH) (EC 1.6.4.5, 1.8.1.9), no gene assigned.
- Dimethyl sulfoxide + Menaquinol 8 -> Dimethyl sulfide + Menaquinone 8 + H2O in the cytosol. Dimethyl sulfoxide reductase (Menaquinol 8), no gene assigned.
- Formate [cytosol] + 3 H+ [cytosol] + Menaquinone 8 [cytosol] -> CO2 [cytosol] + 2 H+ [extraorganism] + Menaquinol 8 [cytosol]. Formate Dehydrogenase (menaquinone-8: 2 protons) (EC 1.2.2.1), no gene assigned.
- Dimethyl sulfoxide [extraorganism] + Menaquinol 8 [cytosol] -> Menaquinone 8 [cytosol] + Dimethyl sulfide [extraorganism] + H2O [extraorganism]. Dimethyl sulfoxide reductase (Menaquinol 8), no gene assigned.
- Glycerol 3-phosphate + Menaquinone 8 -> Menaquinol 8 + Dihydroxyacetone phosphate in the cytosol. Glycerol-3-phosphate dehydrogenase (menaquinone-8), no gene assigned.
- 2 H+ [cytosol] + Menaquinol 8 [cytosol] + Nitrate [cytosol] -> Nitrite [cytosol] + 2 H+ [extraorganism] + Menaquinone 8 [cytosol] + H2O [cytosol]. Nitrate reductase (Menaquinol-8), no gene assigned.
- lac-L + Menaquinone 8 -> Pyruvate + Menaquinol 8 in the cytosol. L-Lactate dehydrogenase (menaquinone) (EC 1.1.2.3), no gene assigned.
- H+ + Menaquinol 8 + Trimethylamine N-oxide -> Menaquinone 8 + H2O + Trimethylamine in the cytosol. Trimethylamine N-oxide reductase (menaquinol 8), no gene assigned.
- H+ + Menaquinone 8 + Nicotinamide adenine dinucleotide - reduced -> Menaquinol 8 + Nicotinamide adenine dinucleotide in the cytosol. NADH dehydrogenase (menaquinone-8 & 0 protons), no gene assigned.
- H+ [extraorganism] + Menaquinol 8 [cytosol] + Trimethylamine N-oxide [extraorganism] -> Trimethylamine [extraorganism] + Menaquinone 8 [cytosol] + H2O [extraorganism]. Trimethylamine N-oxide reductase (menaquinol 8), no gene assigned.
- 3 H+ [cytosol] + Menaquinone 8 [cytosol] + Nicotinamide adenine dinucleotide - reduced [cytosol] -> 2 H+ [extraorganism] + Menaquinol 8 [cytosol] + Nicotinamide adenine dinucleotide [cytosol]. NADH dehydrogenase (menaquinone-8 & 2 protons) (EC 1.6.5.3), no gene assigned.
- 2-Demethylmenaquinol 8 + Dimethyl sulfoxide -> Dimethyl sulfide + H2O + 2-Demethylmenaquinone 8 in the cytosol. Dimethyl sulfoxide reductase (Demethylmenaquinol 8), no gene assigned.
- 2-Demethylmenaquinone 8 + Glycerol 3-phosphate -> 2-Demethylmenaquinol 8 + Dihydroxyacetone phosphate in the cytosol. Glycerol-3-phosphate dehydrogenase (demethylmenaquinone-8) (EC 1.1.99.5), no gene assigned.
- 2-Demethylmenaquinol 8 [cytosol] + Dimethyl sulfoxide [extraorganism] -> Dimethyl sulfide [extraorganism] + 2-Demethylmenaquinone 8 [cytosol] + H2O [extraorganism]. Dimethyl sulfoxide reductase (Demethylmenaquinol 8), no gene assigned.
- 2-Demethylmenaquinone 8 [cytosol] + 3.8 H+ [cytosol] + Nicotinamide adenine dinucleotide - reduced [cytosol] -> 2-Demethylmenaquinol 8 [cytosol] + 2.8 H+ [extraorganism] + Nicotinamide adenine dinucleotide [cytosol]. NADH dehydrogenase (demethylmenaquinone-8 & 2.8 protons) (EC 1.6.5.3), no gene assigned.
- 2-Demethylmenaquinol 8 [cytosol] + H+ [extraorganism] + Trimethylamine N-oxide [extraorganism] -> Trimethylamine [extraorganism] + 2-Demethylmenaquinone 8 [cytosol] + H2O [extraorganism]. Trimethylamine N-oxide reductase (demethylmenaquinol 8), no gene assigned.
- 2-Demethylmenaquinone 8 + H+ + Nicotinamide adenine dinucleotide - reduced -> 2-Demethylmenaquinol 8 + Nicotinamide adenine dinucleotide in the cytosol. NADH dehydrogenase (demethylmenaquinone-8 & 0 protons), no gene assigned.